Biosynthesis of secondary metabolites - Spinacia oleracea (spinach) (part 1 of 5)
KEGG pathway soe01110
Organism: Spinacia oleracea (spinach) (Eukaryotes > Plants > Eudicots > Goosefoot family)
Derived from the reference map by orthology, which does not show that the pathway is active here.
Only part of this genome's gene assignments is listed here.
Class: Pathway map

## Phytosterol biosynthesis, squalene 2,3-epoxide => campesterol/sitosterol (module M00917, complete in this genome)
(1) (S)-2,3-Epoxysqualene <=> Cycloartenol (R03200, EC 5.4.99.8). Catalysed by cycloartenol synthase: 110795205.
(2) Cycloartenol <=> 24-Methylidenecycloartanol. Cycloartenol + S-Adenosyl-L-methionine <=> 24-Methylidenecycloartanol + S-Adenosyl-L-homocysteine (R07481, EC 2.1.1.41). Catalysed by sterol 24-C-methyltransferase: 110778345.
(3) 24-Methylidenecycloartanol <=> 3beta-Hydroxy-4beta,14alpha-dimethyl-9beta,19-cyclo-5alpha-ergost-24(24(1))-en-4alpha-carboxylate. 24-Methylidenecycloartanol + 6 Ferrocytochrome b5 + 3 Oxygen + 6 H+ <=> 3beta-Hydroxy-4beta,14alpha-dimethyl-9beta,19-cyclo-5alpha-ergost-24(24(1))-en-4alpha-carboxylate + 6 Ferricytochrome b5 + 4 H2O (R12377, EC 1.14.18.10). Catalysed by plant 4,4-dimethylsterol C-4alpha-methyl-monooxygenase: 110779099, 110784397.
(4) 3beta-Hydroxy-4beta,14alpha-dimethyl-9beta,19-cyclo-5alpha-ergost-24(24(1))-en-4alpha-carboxylate <=> Cycloeucalenone. 3beta-Hydroxy-4beta,14alpha-dimethyl-9beta,19-cyclo-5alpha-ergost-24(24(1))-en-4alpha-carboxylate + NAD+ <=> Cycloeucalenone + NADH + CO2 + H+ (R12371, EC 1.1.1.418). Catalysed by plant 3beta-hydroxysteroid-4alpha-carboxylate 3-dehydrogenase: 110787809, 110802274.
(5) Cycloeucalenone <=> Cycloeucalenol. Reaction R12399.
(6) Cycloeucalenol <=> Obtusifoliol (R03775, EC 5.5.1.9). Catalysed by cycloeucalenol cycloisomerase: 110787305.
(7) Obtusifoliol <=> 4alpha-Methyl-5alpha-ergosta-8,14,24(28)-trien-3beta-ol. Obtusifoliol + 3 [Reduced NADPH---hemoprotein reductase] + 3 Oxygen <=> 4alpha-Methyl-5alpha-ergosta-8,14,24(28)-trien-3beta-ol + Formate + 3 [Oxidized NADPH---hemoprotein reductase] + 4 H2O (R05731, EC 1.14.14.154). Catalysed by sterol 14alpha-demethylase: 110792055, 110804460.
(8) 4alpha-Methyl-5alpha-ergosta-8,14,24(28)-trien-3beta-ol <=> 4alpha-Methylfecosterol. 4alpha-Methyl-5alpha-ergosta-8,14,24(28)-trien-3beta-ol + NADPH + H+ <=> 4alpha-Methylfecosterol + NADP+ (R07483, EC 1.3.1.70). Catalysed by Delta14-sterol reductase: 110794300.
(9) 4alpha-Methylfecosterol <=> 24-Methylenelophenol (R07484, EC 5.3.3.5). Catalysed by cholestenol Delta-isomerase: 110776270, 110800116.
(10) 24-Methylenelophenol <=> 24-Ethylidenelophenol. S-Adenosyl-L-methionine + 24-Methylenelophenol <=> S-Adenosyl-L-homocysteine + 24-Ethylidenelophenol (R05776, EC 2.1.1.143). Catalysed by 24-methylenesterol C-methyltransferase: 110776014.
(11) 24-Ethylidenelophenol <=> 4alpha-Carboxy-stigmasta-7,24(24(1))-dien-3beta-ol. 24-Ethylidenelophenol + 6 Ferrocytochrome b5 + 3 Oxygen + 6 H+ <=> 4alpha-Carboxy-stigmasta-7,24(24(1))-dien-3beta-ol + 6 Ferricytochrome b5 + 4 H2O (R12379, EC 1.14.18.11). Catalysed by plant 4alpha-monomethylsterol monooxygenase: 110787672.
(12) 4alpha-Carboxy-stigmasta-7,24(24(1))-dien-3beta-ol <=> Avenastenone. 4alpha-Carboxy-stigmasta-7,24(24(1))-dien-3beta-ol + NAD+ <=> Avenastenone + NADH + CO2 + H+ (R12376, EC 1.1.1.418). Catalysed by plant 3beta-hydroxysteroid-4alpha-carboxylate 3-dehydrogenase: 110787809, 110802274.
(13) Avenastenone <=> Delta7-Avenasterol. Reaction R12401.
(14) Delta7-Avenasterol <=> 5-Dehydroavenasterol. Delta7-Avenasterol + 2 Ferrocytochrome b5 + Oxygen + 2 H+ <=> 5-Dehydroavenasterol + 2 Ferricytochrome b5 + 2 H2O (R07486, EC 1.14.19.20). Catalysed by Delta7-sterol 5-desaturase: 110785578, 110796799, 110801644.
(15) 5-Dehydroavenasterol <=> Isofucosterol (R07487, EC 1.3.1.21). Catalysed by 7-dehydrocholesterol reductase: 110785582.
(16) Isofucosterol <=> beta-Sitosterol. Isofucosterol + NADPH + H+ <=> beta-Sitosterol + NADP+ (R07488, EC 1.3.1.-). Catalysed by Delta24-sterol reductase: 110787922.
(17) From the product of step 9: 24-Methylenelophenol <=> 3beta-Hydroxyergosta-7,24(24(1))-dien-4alpha-carboxylate. 24-Methylenelophenol + 6 Ferrocytochrome b5 + 3 Oxygen + 6 H+ <=> 3beta-Hydroxyergosta-7,24(24(1))-dien-4alpha-carboxylate + 6 Ferricytochrome b5 + 4 H2O (R12378, EC 1.14.18.11). Catalysed by plant 4alpha-monomethylsterol monooxygenase: 110787672.
(18) 3beta-Hydroxyergosta-7,24(24(1))-dien-4alpha-carboxylate <=> Episterone. 3beta-Hydroxyergosta-7,24(24(1))-dien-4alpha-carboxylate + NAD+ <=> Episterone + NADH + CO2 + H+ (R12375, EC 1.1.1.418). Catalysed by plant 3beta-hydroxysteroid-4alpha-carboxylate 3-dehydrogenase: 110787809, 110802274.
(19) Episterone <=> Episterol. Reaction R12400.
(20) Episterol <=> 5-Dehydroepisterol. Episterol + 2 Ferrocytochrome b5 + Oxygen + 2 H+ <=> 5-Dehydroepisterol + 2 Ferricytochrome b5 + 2 H2O (R07491, EC 1.14.19.20). Catalysed by Delta7-sterol 5-desaturase: 110785578, 110796799, 110801644.
(21) 5-Dehydroepisterol <=> 24-Methylenecholesterol (R07492, EC 1.3.1.21). Catalysed by 7-dehydrocholesterol reductase: 110785582.
(22) 24-Methylenecholesterol <=> Campesterol. 24-Methylenecholesterol + NADPH + H+ <=> Campesterol + NADP+ (R07493, EC 1.3.1.-). Catalysed by Delta24-sterol reductase: 110787922.

## Jasmonic acid biosynthesis (module M00113, complete in this genome)
(1) (9Z,12Z,15Z)-Octadecatrienoic acid <=> 13(S)-HPOT. (9Z,12Z,15Z)-Octadecatrienoic acid + Oxygen <=> 13(S)-HPOT (R07869, EC 1.13.11.12). Catalysed by lipoxygenase: 110794090, 110802058, 110802079, 110803976.
(2) 13(S)-HPOT <=> (9Z,15Z)-(13S)-12,13-Epoxyoctadeca-9,11,15-trienoic acid. 13(S)-HPOT <=> (9Z,15Z)-(13S)-12,13-Epoxyoctadeca-9,11,15-trienoic acid + H2O (R07863, EC 4.2.1.92). Catalysed by hydroperoxide dehydratase: 110790384, 110795932.
(3) (9Z,15Z)-(13S)-12,13-Epoxyoctadeca-9,11,15-trienoic acid <=> (9S,13S,15Z)-12-Oxophyto-10,15-dienoate (R03402, EC 5.3.99.6). Catalysed by allene oxide cyclase: 110786866.
(4) (9S,13S,15Z)-12-Oxophyto-10,15-dienoate <=> (9S,13S,15Z)-12-Oxo-10,11-dihydrophyto-15-enoate. (9S,13S,15Z)-12-Oxo-10,11-dihydrophyto-15-enoate + NADP+ <=> (9S,13S,15Z)-12-Oxophyto-10,15-dienoate + NADPH + H+ (R03401, EC 1.3.1.42). Catalysed by 12-oxophytodienoic acid reductase: 110782770, 110782775, 110803506, 110803511, 110804667.
(5) (9S,13S,15Z)-12-Oxo-10,11-dihydrophyto-15-enoate <=> OPC8-CoA. ATP + (9S,13S,15Z)-12-Oxo-10,11-dihydrophyto-15-enoate + CoA <=> AMP + Diphosphate + OPC8-CoA (R07887, EC 6.2.1.-). Catalysed by OPC-8:0 CoA ligase 1: 110784418.
(6) OPC8-CoA <=> trans-2-Enoyl-OPC8-CoA. OPC8-CoA + FAD <=> trans-2-Enoyl-OPC8-CoA + FADH2 (R07888, EC 1.3.3.6). Catalysed by acyl-CoA oxidase: 110793215, 110794872, 110795549, 110799465.
(7) trans-2-Enoyl-OPC8-CoA <=> 3-Oxo-OPC8-CoA. 3-Hydroxy-OPC8-CoA <=> trans-2-Enoyl-OPC8-CoA + H2O (R07889, EC 4.2.1.17). Catalysed by enoyl-CoA hydratase/3-hydroxyacyl-CoA dehydrogenase: 110790033, 110801261. Alternatively: 3-Hydroxy-OPC8-CoA + NAD+ <=> 3-Oxo-OPC8-CoA + NADH + H+ (R07890, EC 1.1.1.211, 1.1.1.35). Catalysed by enoyl-CoA hydratase/3-hydroxyacyl-CoA dehydrogenase: 110790033, 110801261.
(8) 3-Oxo-OPC8-CoA <=> OPC6-CoA. OPC6-CoA + Acetyl-CoA <=> CoA + 3-Oxo-OPC8-CoA (R07891, EC 2.3.1.16). Catalysed by acetyl-CoA acyltransferase 1: 110774779, 110788779.
(9) OPC6-CoA <=> trans-2-Enoyl-OPC6-CoA. OPC6-CoA + FAD <=> trans-2-Enoyl-OPC6-CoA + FADH2 (R07892, EC 1.3.3.6). Catalysed by acyl-CoA oxidase: 110793215, 110794872, 110795549, 110799465.
(10) trans-2-Enoyl-OPC6-CoA <=> 3-Oxo-OPC6-CoA. 3-Hydroxy-OPC6-CoA <=> trans-2-Enoyl-OPC6-CoA + H2O (R07893, EC 4.2.1.17). Catalysed by enoyl-CoA hydratase/3-hydroxyacyl-CoA dehydrogenase: 110790033, 110801261. Alternatively: 3-Hydroxy-OPC6-CoA + NAD+ <=> 3-Oxo-OPC6-CoA + NADH + H+ (R07894, EC 1.1.1.211, 1.1.1.35). Catalysed by enoyl-CoA hydratase/3-hydroxyacyl-CoA dehydrogenase: 110790033, 110801261.
(11) 3-Oxo-OPC6-CoA <=> OPC4-CoA. OPC4-CoA + Acetyl-CoA <=> CoA + 3-Oxo-OPC6-CoA (R07895, EC 2.3.1.16). Catalysed by acetyl-CoA acyltransferase 1: 110774779, 110788779.
(12) OPC4-CoA <=> trans-2-Enoyl-OPC4-CoA. OPC4-CoA + FAD <=> trans-2-Enoyl-OPC4-CoA + FADH2 (R07896, EC 1.3.3.6). Catalysed by acyl-CoA oxidase: 110793215, 110794872, 110795549, 110799465.
(13) trans-2-Enoyl-OPC4-CoA <=> 3-Oxo-OPC4-CoA. 3-Hydroxy-OPC4-CoA <=> trans-2-Enoyl-OPC4-CoA + H2O (R07897, EC 4.2.1.17). Catalysed by enoyl-CoA hydratase/3-hydroxyacyl-CoA dehydrogenase: 110790033, 110801261. Alternatively: 3-Hydroxy-OPC4-CoA + NAD+ <=> 3-Oxo-OPC4-CoA + NADH + H+ (R07898, EC 1.1.1.211, 1.1.1.35). Catalysed by enoyl-CoA hydratase/3-hydroxyacyl-CoA dehydrogenase: 110790033, 110801261.
(14) 3-Oxo-OPC4-CoA <=> (+)-7-Isojasmonic acid CoA. (+)-7-Isojasmonic acid CoA + Acetyl-CoA <=> CoA + 3-Oxo-OPC4-CoA (R07899, EC 2.3.1.16). Catalysed by acetyl-CoA acyltransferase 1: 110774779, 110788779.
(15) (+)-7-Isojasmonic acid CoA => (+)-7-Isojasmonic acid. Reaction R07902.

## Monolignol biosynthesis, phenylalanine/tyrosine => monolignol (module M00039, complete in this genome)
(1) L-Phenylalanine <=> trans-Cinnamate. L-Phenylalanine <=> trans-Cinnamate + Ammonia (R00697, EC 4.3.1.24). Catalysed by phenylalanine ammonia-lyase: 110796050.
(2) trans-Cinnamate <=> 4-Coumarate. trans-Cinnamate + [Reduced NADPH---hemoprotein reductase] + Oxygen <=> 4-Coumarate + [Oxidized NADPH---hemoprotein reductase] + H2O (R02253, EC 1.14.14.91). Catalysed by trans-cinnamate 4-monooxygenase: 110783961, 110797393.
(3) New starting compound: L-Tyrosine <=> 4-Coumarate. Reaction R00737.
(4) 4-Coumarate <=> p-Coumaroyl-CoA. ATP + 4-Coumarate + CoA <=> AMP + Diphosphate + p-Coumaroyl-CoA (R01616, EC 6.2.1.12). Catalysed by 4-coumarate--CoA ligase: 110785690, 110786106, 110789944, 110791236, 110792876, 110805019.
(5) p-Coumaroyl-CoA <=> 4-Hydroxycinnamyl aldehyde. 4-Hydroxycinnamyl aldehyde + CoA + NADP+ <=> p-Coumaroyl-CoA + NADPH + H+ (R01615, EC 1.2.1.44). Catalysed by cinnamoyl-CoA reductase: 110801263, 110805090.
(6) 4-Hydroxycinnamyl aldehyde <=> 4-Coumaryl alcohol. 4-Hydroxycinnamyl aldehyde + NADPH + H+ <=> 4-Coumaryl alcohol + NADP+ (R07437, EC 1.1.1.195). Catalysed by cinnamyl-alcohol dehydrogenase: 110776457, 110782766, 110792128, 110796659; cinnamyl-alcohol dehydrogenase: 110786519, 110799309, 110801321.
(7) From the product of step 4: p-Coumaroyl-CoA <=> 4-Coumaroylshikimate. p-Coumaroyl-CoA + Shikimate <=> CoA + 4-Coumaroylshikimate (R02416, EC 2.3.1.133). Catalysed by shikimate O-hydroxycinnamoyltransferase: 110775950, 110782847, 110783404, 110786280, 110787836, 110794219, 110797736, 110801780, 110803480, 110806241, 130459330.
(8) 4-Coumaroylshikimate <=> 5-O-Caffeoylshikimic acid. 4-Coumaroylshikimate + [Reduced NADPH---hemoprotein reductase] + Oxygen <=> 5-O-Caffeoylshikimic acid + [Oxidized NADPH---hemoprotein reductase] + H2O (R06582, EC 1.14.14.96). Catalysed by 5-O-(4-coumaroyl)-D-quinate 3'-monooxygenase: 110778982, 110779503, 110799229.
(9) 5-O-Caffeoylshikimic acid <=> Caffeoyl-CoA. 5-O-Caffeoylshikimic acid + CoA <=> Caffeoyl-CoA + Shikimate (R07433, EC 2.3.1.133). Catalysed by shikimate O-hydroxycinnamoyltransferase: 110775950, 110782847, 110783404, 110786280, 110787836, 110794219, 110797736, 110801780, 110803480, 110806241, 130459330.
(10) Caffeoyl-CoA <=> Feruloyl-CoA. S-Adenosyl-L-methionine + Caffeoyl-CoA <=> S-Adenosyl-L-homocysteine + Feruloyl-CoA (R01942, EC 2.1.1.104). Catalysed by caffeoyl-CoA O-methyltransferase: 110779299, 110782641, 110794362, 110800103, 110800104, 110802224, 110803457, 110803466.
(11) Feruloyl-CoA <=> Coniferyl aldehyde. Coniferyl aldehyde + CoA + NADP+ <=> Feruloyl-CoA + NADPH + H+ (R02193, EC 1.2.1.44). Catalysed by cinnamoyl-CoA reductase: 110801263, 110805090.
(12) Coniferyl aldehyde <=> Coniferyl alcohol. Coniferyl alcohol + NADP+ <=> Coniferyl aldehyde + NADPH + H+ (R02593, EC 1.1.1.195). Catalysed by cinnamyl-alcohol dehydrogenase: 110776457, 110782766, 110792128, 110796659; cinnamyl-alcohol dehydrogenase: 110786519, 110799309, 110801321.
(13) From the product of step 11: Coniferyl aldehyde <=> 5-Hydroxyconiferaldehyde. Coniferyl aldehyde + NADPH + H+ + Oxygen <=> 5-Hydroxyconiferaldehyde + NADP+ + H2O (R06572, EC 1.14.13.-). Catalysed by ferulate-5-hydroxylase: 110789712, 110804038.
(14) 5-Hydroxyconiferaldehyde <=> Sinapoyl aldehyde. 5-Hydroxyconiferaldehyde + S-Adenosyl-L-methionine <=> Sinapoyl aldehyde + S-Adenosyl-L-homocysteine (R06576, EC 2.1.1.68). Catalysed by caffeic acid 3-O-methyltransferase / acetylserotonin O-methyltransferase / flavone 3'-O-methyltransferase: 110778083, 110780238, 110784083, 110784177, 110784196, 110785731, 110785749, 110797580, 110797596, 110797628, 110801392.
(15) Sinapoyl aldehyde <=> Sinapyl alcohol. Sinapyl alcohol + NADP+ <=> Sinapoyl aldehyde + NADPH + H+ (R03918, EC 1.1.1.195). Catalysed by cinnamyl-alcohol dehydrogenase: 110776457, 110782766, 110792128, 110796659; cinnamyl-alcohol dehydrogenase: 110786519, 110799309, 110801321.

## Tocopherol/tocotorienol biosynthesis, homogentisate + phytyl/geranylgeranyl-PP => tocopherol/tocotorienol (module M00112, complete in this genome)
(1) Phytyl diphosphate + Homogentisate <=> 2-Methyl-6-phytylquinol. Phytyl diphosphate + Homogentisate <=> 2-Methyl-6-phytylquinol + Diphosphate + CO2 (R07500, EC 2.5.1.115). Catalysed by homogentisate phytyltransferase / homogentisate geranylgeranyltransferase: 110785014, 110798399.
(2) 2-Methyl-6-phytylquinol <=> 2,3-Dimethyl-5-phytylquinol. 2-Methyl-6-phytylquinol + S-Adenosyl-L-methionine <=> 2,3-Dimethyl-5-phytylquinol + S-Adenosyl-L-homocysteine (R07501, EC 2.1.1.295). Catalysed by MPBQ/MSBQ methyltransferase: 110783632.
(3) 2,3-Dimethyl-5-phytylquinol <=> gamma-Tocopherol (R07502, EC 5.5.1.24). Catalysed by tocopherol cyclase: 110775274.
(4) gamma-Tocopherol <=> alpha-Tocopherol. S-Adenosyl-L-methionine + gamma-Tocopherol <=> S-Adenosyl-L-homocysteine + alpha-Tocopherol (R07236, EC 2.1.1.95). Catalysed by tocopherol O-methyltransferase: 110793113.
(5) From the product of step 1: 2-Methyl-6-phytylquinol <=> delta-Tocopherol (R07503, EC 5.5.1.24). Catalysed by tocopherol cyclase: 110775274.
(6) delta-Tocopherol <=> beta-Tocopherol. delta-Tocopherol + S-Adenosyl-L-methionine <=> beta-Tocopherol + S-Adenosyl-L-homocysteine (R07504, EC 2.1.1.95). Catalysed by tocopherol O-methyltransferase: 110793113.
(7) From the substrate of step 1: Geranylgeranyl diphosphate + Homogentisate <=> 6-Geranylgeranyl-2-methylbenzene-1,4-diol. Geranylgeranyl diphosphate + Homogentisate <=> Diphosphate + 6-Geranylgeranyl-2-methylbenzene-1,4-diol + CO2 (R10708, EC 2.5.1.116). Catalysed by homogentisate phytyltransferase / homogentisate geranylgeranyltransferase: 110785014, 110798399.
(8) 6-Geranylgeranyl-2-methylbenzene-1,4-diol <=> 6-Geranylgeranyl-2,3-dimethylbenzene-1,4-diol. S-Adenosyl-L-methionine + 6-Geranylgeranyl-2-methylbenzene-1,4-diol <=> S-Adenosyl-L-homocysteine + 6-Geranylgeranyl-2,3-dimethylbenzene-1,4-diol (R10710, EC 2.1.1.295). Catalysed by MPBQ/MSBQ methyltransferase: 110783632.
(9) 6-Geranylgeranyl-2,3-dimethylbenzene-1,4-diol <=> gamma-Tocotrienol. gamma-Tocotrienol <=> 6-Geranylgeranyl-2,3-dimethylbenzene-1,4-diol (R10624, EC 5.5.1.24). Catalysed by tocopherol cyclase: 110775274.
(10) gamma-Tocotrienol <=> alpha-Tocotrienol. S-Adenosyl-L-methionine + gamma-Tocotrienol <=> S-Adenosyl-L-homocysteine + alpha-Tocotrienol (R10491, EC 2.1.1.95). Catalysed by tocopherol O-methyltransferase: 110793113.
(11) From the product of step 7: 6-Geranylgeranyl-2-methylbenzene-1,4-diol <=> delta-Tocotrienol. delta-Tocotrienol <=> 6-Geranylgeranyl-2-methylbenzene-1,4-diol (R10623, EC 5.5.1.24). Catalysed by tocopherol cyclase: 110775274.
(12) delta-Tocotrienol <=> beta-Tocotrienol. S-Adenosyl-L-methionine + delta-Tocotrienol <=> S-Adenosyl-L-homocysteine + beta-Tocotrienol (R10492, EC 2.1.1.95). Catalysed by tocopherol O-methyltransferase: 110793113.

## Lycopene biosynthesis, geranylgeranyl-PP => lycopene (module M00097, complete in this genome)
(1) Geranylgeranyl diphosphate <=> Prephytoene diphosphate. 2 Geranylgeranyl diphosphate <=> Diphosphate + Prephytoene diphosphate (R02065, EC 2.5.1.32). Catalysed by 15-cis-phytoene synthase: 110777293, 110778963, 110797344, 110797345.
(2) Prephytoene diphosphate <=> 15-cis-Phytoene. Prephytoene diphosphate <=> Diphosphate + 15-cis-Phytoene (R04218, EC 2.5.1.32). Catalysed by 15-cis-phytoene synthase: 110777293, 110778963, 110797344, 110797345.
(3) 15-cis-Phytoene <=> 15,9'-dicis-Phytofluene. 15-cis-Phytoene + Plastoquinone <=> 15,9'-dicis-Phytofluene + Plastoquinol (R09653, EC 1.3.5.5). Catalysed by 15-cis-phytoene desaturase: 110787181.
(4) 15,9'-dicis-Phytofluene <=> 9,15,9'-tricis-zeta-Carotene. 15,9'-dicis-Phytofluene + Plastoquinone <=> 9,15,9'-tricis-zeta-Carotene + Plastoquinol (R09654, EC 1.3.5.5). Catalysed by 15-cis-phytoene desaturase: 110787181.
(5) 9,15,9'-tricis-zeta-Carotene <=> 9,9'-dicis-zeta-Carotene (R09655, EC 5.2.1.12). Catalysed by zeta-carotene isomerase: 110800142.
(6) 9,9'-dicis-zeta-Carotene <=> 7,9,9'-tricis-Neurosporene. 9,9'-dicis-zeta-Carotene + Quinone <=> 7,9,9'-tricis-Neurosporene + Hydroquinone (R09656, EC 1.3.5.6). Catalysed by zeta-carotene desaturase: 110797887.
(7) 7,9,9'-tricis-Neurosporene <=> 7,9,7',9'-tetracis-Lycopene. 7,9,9'-tricis-Neurosporene + Quinone <=> 7,9,7',9'-tetracis-Lycopene + Hydroquinone (R09658, EC 1.3.5.6). Catalysed by zeta-carotene desaturase: 110797887.
(8) 7,9,7',9'-tetracis-Lycopene <=> Lycopene (R07512, EC 5.2.1.13). Catalysed by prolycopene isomerase: 110798138.
(9) From the product of step 2: 15-cis-Phytoene <=> all-trans-Phytofluene. Reaction R09692.
(10) all-trans-Phytofluene <=> all-trans-zeta-Carotene. all-trans-Phytofluene + Acceptor <=> all-trans-zeta-Carotene + Reduced acceptor (R04787, EC 1.3.5.5). Catalysed by 15-cis-phytoene desaturase: 110787181.
(11) all-trans-zeta-Carotene <=> all-trans-Neurosporene. all-trans-zeta-Carotene + Reduced acceptor + Oxygen <=> all-trans-Neurosporene + 2 H2O + Acceptor (R04798, EC 1.3.5.6). Catalysed by zeta-carotene desaturase: 110797887.
(12) all-trans-Neurosporene <=> Lycopene. all-trans-Neurosporene + Reduced acceptor + Oxygen <=> Lycopene + Acceptor + 2 H2O (R04800, EC 1.3.5.6). Catalysed by zeta-carotene desaturase: 110797887.

## Photorespiration (module M00532, complete in this genome)
(1) D-Ribulose 1,5-bisphosphate <=> 2-Phosphoglycolate + 3-Phospho-D-glycerate. D-Ribulose 1,5-bisphosphate + Oxygen <=> 3-Phospho-D-glycerate + 2-Phosphoglycolate (R03140, EC 4.1.1.39). Catalysed by ribulose-bisphosphate carboxylase large chain: rbcL (2715621); ribulose-bisphosphate carboxylase small chain: 110780027, 110798992, 110798993, 110799000.
(2) 2-Phosphoglycolate <=> Glycolate. 2-Phosphoglycolate + H2O <=> Glycolate + Orthophosphate (R01334, EC 3.1.3.18). Catalysed by phosphoglycolate phosphatase: 110783410, 110800318.
(3) Glycolate + Oxygen <=> Glyoxylate + Hydrogen peroxide (R00475, EC 1.1.3.15). Catalysed by (S)-2-hydroxy-acid oxidase: 110789961, 110804254, 110805661.
(4) Hydrogen peroxide <=> Oxygen. 2 Hydrogen peroxide <=> Oxygen + 2 H2O (R00009, EC 1.11.1.6). Catalysed by catalase: 110785096, 110790286.
(5) From the product of step 3: Glyoxylate + L-Glutamate <=> 2-Oxoglutarate + Glycine. Glycine + 2-Oxoglutarate <=> Glyoxylate + L-Glutamate (R00372, EC 2.6.1.4, 2.6.1.44). Catalysed by alanine-glyoxylate transaminase / (R)-3-amino-2-methylpropionate-pyruvate transaminase: 110790222, 110794781; alanine-glyoxylate transaminase / serine-glyoxylate transaminase / serine-pyruvate transaminase: 110783296; glutamate--glyoxylate aminotransferase: 110799230.
- Alternative to step 5: Glyoxylate => Glycine. L-Alanine + Glyoxylate <=> Pyruvate + Glycine (R00369, EC 2.6.1.44). Catalysed by alanine-glyoxylate transaminase / (R)-3-amino-2-methylpropionate-pyruvate transaminase: 110790222, 110794781; alanine-glyoxylate transaminase / serine-glyoxylate transaminase / serine-pyruvate transaminase: 110783296; glutamate--glyoxylate aminotransferase: 110799230.
(6) Glycine <=> L-Serine. 5,10-Methylenetetrahydrofolate + Glycine + H2O <=> Tetrahydrofolate + L-Serine (R00945, EC 2.1.2.1). Catalysed by glycine hydroxymethyltransferase: 110789254, 110791035, 110796500, 110798990, 110799021.
(7) L-Serine + Glyoxylate <=> Hydroxypyruvate + Glycine (R00588, EC 2.6.1.45). Catalysed by alanine-glyoxylate transaminase / serine-glyoxylate transaminase / serine-pyruvate transaminase: 110783296.
(8) Hydroxypyruvate <=> D-Glycerate. D-Glycerate + NAD+ <=> Hydroxypyruvate + NADH + H+ (R01388, EC 1.1.1.29, 1.1.1.81). Catalysed by glycerate dehydrogenase: 110791537; glyoxylate/hydroxypyruvate reductase: 110784328, 110795779, 110795780. Alternatively: D-Glycerate + NADP+ <=> Hydroxypyruvate + NADPH + H+ (R01392, EC 1.1.1.79, 1.1.1.81). Catalysed by glyoxylate/hydroxypyruvate reductase: 110784328, 110795779, 110795780; glyoxylate/succinic semialdehyde reductase: 110782898, 110786798.
(9) D-Glycerate <=> 3-Phospho-D-glycerate. ATP + D-Glycerate <=> ADP + 3-Phospho-D-glycerate (R01514, EC 2.7.1.31). Catalysed by D-glycerate 3-kinase: 110787789.
(10) From the product of step 7: Glycine <=> Ammonia. Glycine + Tetrahydrofolate + NAD+ <=> 5,10-Methylenetetrahydrofolate + Ammonia + CO2 + NADH + H+ (R01221, EC 1.4.1.27). Catalysed by glycine cleavage system P protein (glycine dehydrogenase): 110778027; dihydrolipoyl dehydrogenase: 110774724, 110778144; glycine cleavage system T protein (aminomethyltransferase): 110777111; glycine cleavage system H protein: 110781860, 110792339.

## Valine/isoleucine biosynthesis, pyruvate => valine / 2-oxobutanoate => isoleucine (module M00019, complete in this genome)
(1) Pyruvate <=> (S)-2-Acetolactate. (S)-2-Acetolactate + CO2 <=> 2 Pyruvate (R00226, EC 2.2.1.6). Catalysed by acetolactate synthase I/II/III large subunit: 110787281, 110802734; acetolactate synthase I/III small subunit: 110783389, 110788927.
(2) (S)-2-Acetolactate <=> 3-Hydroxy-3-methyl-2-oxobutanoic acid (R05071, EC 1.1.1.86). Catalysed by ketol-acid reductoisomerase: 110782657.
(3) 3-Hydroxy-3-methyl-2-oxobutanoic acid <=> (R)-2,3-Dihydroxy-3-methylbutanoate. (R)-2,3-Dihydroxy-3-methylbutanoate + NADP+ <=> 3-Hydroxy-3-methyl-2-oxobutanoic acid + NADPH + H+ (R04440, EC 1.1.1.86). Catalysed by ketol-acid reductoisomerase: 110782657.
- Alternative to steps 2-3: (S)-2-Acetolactate => (R)-2,3-Dihydroxy-3-methylbutanoate. (R)-2,3-Dihydroxy-3-methylbutanoate + NADP+ <=> (S)-2-Acetolactate + NADPH + H+ (R04439, EC 1.1.1.86). Catalysed by ketol-acid reductoisomerase: 110782657.
(4) (R)-2,3-Dihydroxy-3-methylbutanoate <=> 3-Methyl-2-oxobutanoic acid. (R)-2,3-Dihydroxy-3-methylbutanoate <=> 3-Methyl-2-oxobutanoic acid + H2O (R04441, EC 4.2.1.9). Catalysed by dihydroxy-acid dehydratase: 110788312, 110788698.
(5) 3-Methyl-2-oxobutanoic acid <=> L-Valine. L-Valine + 2-Oxoglutarate <=> 3-Methyl-2-oxobutanoic acid + L-Glutamate (R01214, EC 2.6.1.42). Catalysed by branched-chain amino acid aminotransferase: 110776294, 110797813, 110799474, 110799475, 110805614.
(6) New starting compound: 2-Oxobutanoate <=> (S)-2-Aceto-2-hydroxybutanoate. Pyruvate + 2-Oxobutanoate <=> (S)-2-Aceto-2-hydroxybutanoate + CO2 (R08648, EC 2.2.1.6). Catalysed by acetolactate synthase I/II/III large subunit: 110787281, 110802734; acetolactate synthase I/III small subunit: 110783389, 110788927.
(7) (S)-2-Aceto-2-hydroxybutanoate <=> (R)-3-Hydroxy-3-methyl-2-oxopentanoate (R05069, EC 1.1.1.86). Catalysed by ketol-acid reductoisomerase: 110782657.
(8) (R)-3-Hydroxy-3-methyl-2-oxopentanoate <=> (R)-2,3-Dihydroxy-3-methylpentanoate. (R)-2,3-Dihydroxy-3-methylpentanoate + NADP+ <=> (R)-3-Hydroxy-3-methyl-2-oxopentanoate + NADPH + H+ (R05068, EC 1.1.1.86). Catalysed by ketol-acid reductoisomerase: 110782657.
(9) (R)-2,3-Dihydroxy-3-methylpentanoate <=> (S)-3-Methyl-2-oxopentanoic acid. (R)-2,3-Dihydroxy-3-methylpentanoate <=> (S)-3-Methyl-2-oxopentanoic acid + H2O (R05070, EC 4.2.1.9). Catalysed by dihydroxy-acid dehydratase: 110788312, 110788698.
(10) (S)-3-Methyl-2-oxopentanoic acid <=> L-Isoleucine. L-Isoleucine + 2-Oxoglutarate <=> (S)-3-Methyl-2-oxopentanoic acid + L-Glutamate (R02199, EC 2.6.1.42). Catalysed by branched-chain amino acid aminotransferase: 110776294, 110797813, 110799474, 110799475, 110805614.

## Histidine biosynthesis, PRPP => histidine (module M00026, complete in this genome)
(1) 5-Phospho-alpha-D-ribose 1-diphosphate <=> 1-(5-Phospho-D-ribosyl)-ATP. 1-(5-Phospho-D-ribosyl)-ATP + Diphosphate <=> ATP + 5-Phospho-alpha-D-ribose 1-diphosphate (R01071, EC 2.4.2.17). Catalysed by ATP phosphoribosyltransferase: 110783843.
(2) 1-(5-Phospho-D-ribosyl)-ATP <=> Phosphoribosyl-AMP. 1-(5-Phospho-D-ribosyl)-ATP + H2O <=> Phosphoribosyl-AMP + Diphosphate (R04035, EC 3.6.1.31). Catalysed by phosphoribosyl-AMP cyclohydrolase / phosphoribosyl-ATP pyrophosphohydrolase: 110799543.
(3) Phosphoribosyl-AMP <=> 5-(5-Phospho-D-ribosylaminoformimino)-1-(5-phosphoribosyl)-imidazole-4-carboxamide. Phosphoribosyl-AMP + H2O <=> 5-(5-Phospho-D-ribosylaminoformimino)-1-(5-phosphoribosyl)-imidazole-4-carboxamide (R04037, EC 3.5.4.19). Catalysed by phosphoribosyl-AMP cyclohydrolase / phosphoribosyl-ATP pyrophosphohydrolase: 110799543.
(4) 5-(5-Phospho-D-ribosylaminoformimino)-1-(5-phosphoribosyl)-imidazole-4-carboxamide <=> N-(5'-Phospho-D-1'-ribulosylformimino)-5-amino-1-(5''-phospho-D-ribosyl)-4-imidazolecarboxamide (R04640, EC 5.3.1.16). Catalysed by phosphoribosylformimino-5-aminoimidazole carboxamide ribotide isomerase: 110795820.
(5) N-(5'-Phospho-D-1'-ribulosylformimino)-5-amino-1-(5''-phospho-D-ribosyl)-4-imidazolecarboxamide <=> D-erythro-1-(Imidazol-4-yl)glycerol 3-phosphate. N-(5'-Phospho-D-1'-ribulosylformimino)-5-amino-1-(5''-phospho-D-ribosyl)-4-imidazolecarboxamide + L-Glutamine <=> D-erythro-1-(Imidazol-4-yl)glycerol 3-phosphate + 1-(5'-Phosphoribosyl)-5-amino-4-imidazolecarboxamide + L-Glutamate (R04558, EC 4.3.2.10). Catalysed by imidazole glycerol-phosphate synthase: 110786904, 110788079.
(6) D-erythro-1-(Imidazol-4-yl)glycerol 3-phosphate <=> 3-(Imidazol-4-yl)-2-oxopropyl phosphate. D-erythro-1-(Imidazol-4-yl)glycerol 3-phosphate <=> 3-(Imidazol-4-yl)-2-oxopropyl phosphate + H2O (R03457, EC 4.2.1.19). Catalysed by imidazoleglycerol-phosphate dehydratase: 110796929, 110801676.
(7) 3-(Imidazol-4-yl)-2-oxopropyl phosphate <=> L-Histidinol phosphate. L-Histidinol phosphate + 2-Oxoglutarate <=> 3-(Imidazol-4-yl)-2-oxopropyl phosphate + L-Glutamate (R03243, EC 2.6.1.9). Catalysed by histidinol-phosphate aminotransferase: 110789957.
(8) L-Histidinol phosphate <=> L-Histidinol. L-Histidinol phosphate + H2O <=> L-Histidinol + Orthophosphate (R03013, EC 3.1.3.15). Catalysed by inositol-phosphate phosphatase / L-galactose 1-phosphate phosphatase / histidinol-phosphatase: 110792578.
(9) L-Histidinol <=> L-Histidinal. L-Histidinol + NAD+ <=> L-Histidinal + NADH + H+ (R03012, EC 1.1.1.23). Catalysed by histidinol dehydrogenase: 110802091.
(10) L-Histidinal <=> L-Histidine. L-Histidinal + H2O + NAD+ <=> L-Histidine + NADH + H+ (R01163, EC 1.1.1.23). Catalysed by histidinol dehydrogenase: 110802091.

## Heme biosynthesis, plants and bacteria, glutamate => heme (module M00121, complete in this genome)
(1) L-Glutamate <=> L-Glutamyl-tRNA(Glu). tRNA(Glu) + L-Glutamate + ATP <=> L-Glutamyl-tRNA(Glu) + Diphosphate + AMP (R05578, EC 6.1.1.17). Catalysed by glutamyl-tRNA synthetase: 110782558, 110786632.
(2) L-Glutamyl-tRNA(Glu) <=> (S)-4-Amino-5-oxopentanoate. L-Glutamyl-tRNA(Glu) + NADPH + H+ <=> (S)-4-Amino-5-oxopentanoate + tRNA(Glu) + NADP+ (R04109, EC 1.2.1.70). Catalysed by glutamyl-tRNA reductase: 110802086.
(3) (S)-4-Amino-5-oxopentanoate <=> 5-Aminolevulinate. 5-Aminolevulinate <=> (S)-4-Amino-5-oxopentanoate (R02272, EC 5.4.3.8). Catalysed by glutamate-1-semialdehyde 2,1-aminomutase: 110786039.
(4) 5-Aminolevulinate <=> Porphobilinogen. 2 5-Aminolevulinate <=> Porphobilinogen + 2 H2O (R00036, EC 4.2.1.24). Catalysed by porphobilinogen synthase: 110796930.
(5) Porphobilinogen <=> Hydroxymethylbilane. 4 Porphobilinogen + H2O <=> Hydroxymethylbilane + 4 Ammonia (R00084, EC 2.5.1.61). Catalysed by hydroxymethylbilane synthase: 110777781.
(6) Hydroxymethylbilane <=> Uroporphyrinogen III. Hydroxymethylbilane <=> Uroporphyrinogen III + H2O (R03165, EC 4.2.1.75). Catalysed by uroporphyrinogen-III synthase: 110795538.
(7) Uroporphyrinogen III <=> Coproporphyrinogen III. Uroporphyrinogen III <=> Coproporphyrinogen III + 4 CO2 (R03197, EC 4.1.1.37). Catalysed by uroporphyrinogen decarboxylase: 110774833, 110786791.
(8) Coproporphyrinogen III <=> Protoporphyrinogen IX. Coproporphyrinogen III + Oxygen <=> Protoporphyrinogen IX + 2 CO2 + 2 H2O (R03220, EC 1.3.3.3). Catalysed by coproporphyrinogen III oxidase: 110782475.
(9) Protoporphyrinogen IX <=> Protoporphyrin. Protoporphyrinogen IX + 3 Oxygen <=> Protoporphyrin + 3 Hydrogen peroxide (R03222, EC 1.3.3.4). Catalysed by protoporphyrinogen/coproporphyrinogen III oxidase: 110794298, 110800895.
(10) Protoporphyrin <=> Heme. Protoporphyrin + Fe2+ <=> Heme + 2 H+ (R00310, EC 4.98.1.1). Catalysed by protoporphyrin/coproporphyrin ferrochelatase: 110778479, 110789248.

## Phylloquinone biosynthesis, chorismate (+ phytyl-PP) => phylloquinol (module M00932, complete in this genome)
(1) Chorismate <=> Isochorismate (R01717, EC 5.4.4.2). Catalysed by menaquinone-specific isochorismate synthase: 110790095; isochorismate synthase / 2-succinyl-5-enolpyruvyl-6-hydroxy-3-cyclohexene-1-carboxylate synthase / 2-succinyl-6-hydroxy-2,4-cyclohexadiene-1-carboxylate synthase / o-succinylbenzoate synthase: 110791623.
(2) Isochorismate <=> 2-Succinyl-5-enolpyruvyl-6-hydroxy-3-cyclohexene-1-carboxylate. Isochorismate + 2-Oxoglutarate <=> 2-Succinyl-5-enolpyruvyl-6-hydroxy-3-cyclohexene-1-carboxylate + CO2 (R08165, EC 2.2.1.9). Catalysed by isochorismate synthase / 2-succinyl-5-enolpyruvyl-6-hydroxy-3-cyclohexene-1-carboxylate synthase / 2-succinyl-6-hydroxy-2,4-cyclohexadiene-1-carboxylate synthase / o-succinylbenzoate synthase: 110791623.
(3) 2-Succinyl-5-enolpyruvyl-6-hydroxy-3-cyclohexene-1-carboxylate <=> (1R,6R)-6-Hydroxy-2-succinylcyclohexa-2,4-diene-1-carboxylate. 2-Succinyl-5-enolpyruvyl-6-hydroxy-3-cyclohexene-1-carboxylate <=> (1R,6R)-6-Hydroxy-2-succinylcyclohexa-2,4-diene-1-carboxylate + Pyruvate (R08166, EC 4.2.99.20). Catalysed by isochorismate synthase / 2-succinyl-5-enolpyruvyl-6-hydroxy-3-cyclohexene-1-carboxylate synthase / 2-succinyl-6-hydroxy-2,4-cyclohexadiene-1-carboxylate synthase / o-succinylbenzoate synthase: 110791623.
(4) (1R,6R)-6-Hydroxy-2-succinylcyclohexa-2,4-diene-1-carboxylate <=> 2-Succinylbenzoate. 2-Succinylbenzoate + H2O <=> (1R,6R)-6-Hydroxy-2-succinylcyclohexa-2,4-diene-1-carboxylate (R04031, EC 4.2.1.113). Catalysed by isochorismate synthase / 2-succinyl-5-enolpyruvyl-6-hydroxy-3-cyclohexene-1-carboxylate synthase / 2-succinyl-6-hydroxy-2,4-cyclohexadiene-1-carboxylate synthase / o-succinylbenzoate synthase: 110791623.
(5) 2-Succinylbenzoate <=> 2-Succinylbenzoyl-CoA. ATP + 2-Succinylbenzoate + CoA <=> AMP + Diphosphate + 2-Succinylbenzoyl-CoA (R04030, EC 6.2.1.26). Catalysed by o-succinylbenzoate---CoA ligase: 110803701.
(6) 2-Succinylbenzoyl-CoA <=> 1,4-Dihydroxy-2-naphthoyl-CoA. 2-Succinylbenzoyl-CoA <=> 1,4-Dihydroxy-2-naphthoyl-CoA + H2O (R07263, EC 4.1.3.36). Catalysed by naphthoate synthase: 110794098.
(7) 1,4-Dihydroxy-2-naphthoyl-CoA <=> 1,4-Dihydroxy-2-naphthoate. 1,4-Dihydroxy-2-naphthoyl-CoA + H2O <=> 1,4-Dihydroxy-2-naphthoate + CoA (R07262, EC 3.1.2.28). Catalysed by 1,4-dihydroxy-2-naphthoyl-CoA hydrolase: 110792882, 110792885.
(8) 1,4-Dihydroxy-2-naphthoate => 2-Carboxy-1,4-naphthoquinone. Reaction R12254.
(9) 2-Carboxy-1,4-naphthoquinone + Phytyl diphosphate <=> 2-Phytyl-1,4-naphthoquinone. Phytyl diphosphate + 2-Carboxy-1,4-naphthoquinone <=> 2-Phytyl-1,4-naphthoquinone + Diphosphate + CO2 (R12255, EC 2.5.1.130). Catalysed by 2-carboxy-1,4-naphthoquinone phytyltransferase: 110802488.
(10) 2-Phytyl-1,4-naphthoquinone <=> Demethylphylloquinol. 2-Phytyl-1,4-naphthoquinone + NADPH + H+ <=> Demethylphylloquinol + NADP+ (R11061, EC 1.6.5.12). Catalysed by demethylphylloquinone reductase: 110800407.
(11) Demethylphylloquinol <=> Phylloquinol. Demethylphylloquinol + S-Adenosyl-L-methionine <=> Phylloquinol + S-Adenosyl-L-homocysteine (R04994, EC 2.1.1.329). Catalysed by demethylphylloquinol methyltransferase: 110785625.

## Riboflavin biosynthesis, plants and bacteria, GTP => riboflavin/FMN/FAD (module M00125, complete in this genome)
(1) GTP <=> 2,5-Diamino-6-(5-phospho-D-ribosylamino)pyrimidin-4(3H)-one. GTP + 4 H2O <=> Formate + 2,5-Diamino-6-(5-phospho-D-ribosylamino)pyrimidin-4(3H)-one + 2 Orthophosphate (R00425, EC 3.5.4.25). Catalysed by 3,4-dihydroxy 2-butanone 4-phosphate synthase / GTP cyclohydrolase II: 110775390, 110793974, 110802506.
(2) 2,5-Diamino-6-(5-phospho-D-ribosylamino)pyrimidin-4(3H)-one <=> 5-Amino-6-(5'-phosphoribosylamino)uracil. 2,5-Diamino-6-(5-phospho-D-ribosylamino)pyrimidin-4(3H)-one + H2O <=> 5-Amino-6-(5'-phosphoribosylamino)uracil + Ammonia (R03459, EC 3.5.4.26). Catalysed by diaminohydroxyphosphoribosylaminopyrimidine deaminase / 5-amino-6-(5-phosphoribosylamino)uracil reductase: 110775358, 110789424, 110791425.
(3) 5-Amino-6-(5'-phosphoribosylamino)uracil <=> 5-Amino-6-(5'-phospho-D-ribitylamino)uracil. 5-Amino-6-(5'-phospho-D-ribitylamino)uracil + NADP+ <=> 5-Amino-6-(5'-phosphoribosylamino)uracil + NADPH + H+ (R03458, EC 1.1.1.193). Catalysed by diaminohydroxyphosphoribosylaminopyrimidine deaminase / 5-amino-6-(5-phosphoribosylamino)uracil reductase: 110775358, 110789424, 110791425.
(4) 5-Amino-6-(5'-phospho-D-ribitylamino)uracil <=> 5-Amino-6-(1-D-ribitylamino)uracil. 5-Amino-6-(5'-phospho-D-ribitylamino)uracil + H2O <=> 5-Amino-6-(1-D-ribitylamino)uracil + Orthophosphate (R07280, EC 3.1.3.104). Catalysed by FMN hydrolase / 5-amino-6-(5-phospho-D-ribitylamino)uracil phosphatase: 110793198; 5-amino-6-(5-phospho-D-ribitylamino)uracil phosphatase: 110778678.
(5) New starting compound: D-Ribulose 5-phosphate <=> L-3,4-Dihydroxybutan-2-one 4-phosphate. D-Ribulose 5-phosphate <=> L-3,4-Dihydroxybutan-2-one 4-phosphate + Formate (R07281, EC 4.1.99.12). Catalysed by 3,4-dihydroxy 2-butanone 4-phosphate synthase / GTP cyclohydrolase II: 110775390, 110793974, 110802506.
(6) 5-Amino-6-(1-D-ribitylamino)uracil + L-3,4-Dihydroxybutan-2-one 4-phosphate <=> 6,7-Dimethyl-8-(D-ribityl)lumazine. 5-Amino-6-(1-D-ribitylamino)uracil + L-3,4-Dihydroxybutan-2-one 4-phosphate <=> 6,7-Dimethyl-8-(D-ribityl)lumazine + 2 H2O + Orthophosphate (R04457, EC 2.5.1.78). Catalysed by 6,7-dimethyl-8-ribityllumazine synthase: 110794951.
